A KEGG organism pathway
Organism: Bacillus cereus 03BB102 (Prokaryotes > Bacteria > Bacilli > Bacillus)
Genes are placed on KEGG's reference pathway by orthology. The organism may not use every step.

[Reaction sequence 1]
(1) D-Glucose 1-phosphate => dTDP-glucose. dTTP + D-Glucose 1-phosphate <=> Diphosphate + dTDP-glucose (R02328, EC 2.7.7.24). Catalysed by glucose-1-phosphate thymidylyltransferase: BCA_1257.
(2) dTDP-glucose => dTDP-4-oxo-6-deoxy-D-glucose. dTDP-glucose <=> dTDP-4-oxo-6-deoxy-D-glucose + H2O (R06513, EC 4.2.1.46). Catalysed by dTDP-glucose 4,6-dehydratase: rfbB (BCA_1259).
(3) dTDP-4-oxo-6-deoxy-D-glucose <=> dTDP-4-dehydro-beta-L-rhamnose (R06514, EC 5.1.3.13). Catalysed by dTDP-4-dehydrorhamnose 3,5-epimerase: rfbC (BCA_1258).
(4) dTDP-4-dehydro-beta-L-rhamnose => dTDP-L-rhamnose. dTDP-L-rhamnose + NADP+ <=> dTDP-4-dehydro-beta-L-rhamnose + NADPH + H+ (R02777, EC 1.1.1.133). Catalysed by dTDP-4-dehydrorhamnose reductase: rfbD (BCA_1260).

[Reaction sequence 2]
(1) UDP-N-acetyl-alpha-D-glucosamine => UDP-2-acetamido-4-dehydro-2,6-dideoxyglucose. UDP-N-acetyl-alpha-D-glucosamine <=> UDP-2-acetamido-4-dehydro-2,6-dideoxyglucose + H2O (R10266, EC 4.2.1.135). Catalysed by UDP-N-acetylglucosamine 4,6-dehydratase: BCA_3847.
(2) UDP-2-acetamido-4-dehydro-2,6-dideoxyglucose => UDP-2-acetamido-2,6-dideoxy-alpha-D-glucose. UDP-2-acetamido-4-dehydro-2,6-dideoxyglucose + NADPH + H+ <=> UDP-2-acetamido-2,6-dideoxy-alpha-D-glucose + NADP+ (R12556, EC 1.1.1.-). Catalysed by UDP-4-keto-6-deoxy-GlcNAc-4-reductase: BCA_3846.

[Further reactions]
  UDP-N-acetyl-alpha-D-glucosamine => UDP-2-acetamido-2,6-dideoxy-beta-L-arabino-hexos-4-ulose. UDP-N-acetyl-alpha-D-glucosamine <=> UDP-2-acetamido-2,6-dideoxy-beta-L-arabino-hexos-4-ulose + H2O (R09697, EC 4.2.1.115). Catalysed by UDP-N-acetylglucosamine 4,6-dehydratase: BCA_3847.
  UDP-glucose => UDP-glucuronate. UDP-glucose + H2O + 2 NAD+ <=> UDP-glucuronate + 2 NADH + 2 H+ (R00286, EC 1.1.1.22). Catalysed by UDPglucose 6-dehydrogenase: ugd (BCA_5330), BCA_5413, BCA_A0114.
  UDP-N-acetyl-alpha-D-glucosamine => UDP-N-acetyl-2-amino-2-deoxy-D-glucuronate. UDP-N-acetyl-alpha-D-glucosamine + 2 NAD+ + H2O <=> UDP-N-acetyl-2-amino-2-deoxy-D-glucuronate + 2 NADH + 2 H+ (R00421, EC 1.1.1.136). Catalysed by UDP-N-acetyl-D-glucosamine dehydrogenase: BCA_0525.
  UDP-N-acetyl-alpha-D-glucosamine <=> UDP-N-acetyl-D-mannosamine (R00420, EC 5.1.3.14). Catalysed by UDP-N-acetylglucosamine 2-epimerase (non-hydrolysing): BCA_5329.
  D-Mannose 1-phosphate <=> GDP-mannose. GTP + D-Mannose 1-phosphate <=> Diphosphate + GDP-mannose (R00885, EC 2.7.7.13). Catalysed by mannose-1-phosphate guanylyltransferase: BCA_5410.
  D-Glucose 1-phosphate <=> UDP-glucose. UTP + D-Glucose 1-phosphate <=> Diphosphate + UDP-glucose (R00289, EC 2.7.7.9). Catalysed by UTP--glucose-1-phosphate uridylyltransferase: galU (BCA_5418), gtaB (BCA_5056), BCA_A0113.
  N-Acetyl-alpha-D-glucosamine 1-phosphate => UDP-N-acetyl-alpha-D-glucosamine. UTP + N-Acetyl-alpha-D-glucosamine 1-phosphate <=> Diphosphate + UDP-N-acetyl-alpha-D-glucosamine (R00416, EC 2.7.7.23). Catalysed by bifunctional UDP-N-acetylglucosamine pyrophosphorylase / glucosamine-1-phosphate N-acetyltransferase: glmU (BCA_0059).

[Other genes on the map]
  galE1 (BCA_5406): UDP-glucose 4-epimerase [K01784; EC 5.1.3.2]
  galE2 (BCA_5602): UDP-glucose 4-epimerase [K01784; EC 5.1.3.2]
  BCA_0526: NAD-dependent epimerase/dehydratase family protein [K01784; EC 5.1.3.2]
  manA_1 (BCA_5403): mannose-6-phosphate isomerase, class I [K01809; EC 5.3.1.8]
  manA_2 (BCA_5409): mannose-6-phosphate isomerase, class I [K01809; EC 5.3.1.8]

Name of this pathway: O-Antigen nucleotide sugar biosynthesis - Bacillus cereus 03BB102
KEGG pathway bcx00541
Class: Metabolism > Glycan biosynthesis and metabolism

[Modules complete in this genome]
  dTDP-L-Rha biosynthesis, Glc-1P => dTDP-L-Rha (M00793)
  UDP-QuiNAc biosynthesis, UDP-GlcNAc => UDP-QuiNAc (M01009)
  UDP-XylNAc biosynthesis, UDP-GlcNAc => UDP-XylNAc (M01005)
